Lipid & Cell Wall Metabolism in an organism or community that the file does not name
Subsystem of iCfel (maureencarey/paradigm), a genome-scale metabolic model of an organism or community that the file does not name. It holds 3 reactions.
The model file names no subsystems; reactions are grouped by the subsystem or pathway that their identifiers have in BiGG, VMH, KEGG or MetaCyc, so a group may be only a fragment of its pathway.

reaction | equation | compartment | EC | gene rule | PMID
GRTT2 | 3-hydroxy-geranyl diphsophate + Isopentenyl diphosphate -> 3-hydroxy-farnesyl diphosphate + Diphosphate | cytoplasm | - | - | -
FRTT2 | 3-hydroxy-farnesyl diphosphate + Isopentenyl diphosphate -> 3-hydroxy-geranylgeranyl diphosphate + Diphosphate | cytoplasm | - | - | -
CDP-Diacylglycerol synthetase (Saureus) | CTP + H+ + 0.02 Phosphatidate (Saureus) -> 0.02 CDPdiacylglycerol (Saureus) + Diphosphate | cytoplasm | - | - | -